Fructose and mannose metabolism - Stenotrophomonas maltophilia JV3
KEGG pathway buj00051
Organism: Stenotrophomonas maltophilia JV3 (Prokaryotes > Bacteria > other Gammaproteobacteria > Stenotrophomonas)
The steps and any description are KEGG's general ones. This genome's genes are matched to them by orthology.
Class: Metabolism > Carbohydrate metabolism

GDP-Man biosynthesis, Fru-6P => GDP-Man (module M01000, complete in this genome):
1) D-Fructose 6-phosphate <=> D-Mannose 6-phosphate. D-Mannose 6-phosphate <=> D-Fructose 6-phosphate (R00772, EC 5.3.1.8). Catalysed by mannose-1-phosphate guanylyltransferase / mannose-6-phosphate isomerase: BurJV3_0528.
2) D-Mannose 6-phosphate <=> D-Mannose 1-phosphate (R01818, EC 5.4.2.8). Catalysed by phosphomannomutase / phosphoglucomutase: BurJV3_0314, BurJV3_0529.
3) D-Mannose 1-phosphate => GDP-mannose. GTP + D-Mannose 1-phosphate <=> Diphosphate + GDP-mannose (R00885, EC 2.7.7.13). Catalysed by mannose-1-phosphate guanylyltransferase / mannose-6-phosphate isomerase: BurJV3_0528.

Further reactions:
* D-Fructose => D-Fructose 6-phosphate. ATP + D-Fructose <=> ADP + D-Fructose 6-phosphate (R00760, EC 2.7.1.4). Catalysed by fructokinase: BurJV3_1836.
* D-Fructose 6-phosphate => D-Fructose 1,6-bisphosphate. ATP + D-Fructose 6-phosphate <=> ADP + D-Fructose 1,6-bisphosphate (R00756, EC 2.7.1.11). Catalysed by ATP-dependent phosphofructokinase / diphosphate-dependent phosphofructokinase: BurJV3_3336.
* D-Fructose 1,6-bisphosphate => D-Fructose 6-phosphate. D-Fructose 1,6-bisphosphate + H2O <=> D-Fructose 6-phosphate + Orthophosphate (R00762, EC 3.1.3.11). Catalysed by fructose-1,6-bisphosphatase I: BurJV3_0019.
* D-Fructose 6-phosphate <=> D-Fructose 1,6-bisphosphate. Diphosphate + D-Fructose 6-phosphate <=> Orthophosphate + D-Fructose 1,6-bisphosphate (R00764, EC 2.7.1.90). Catalysed by ATP-dependent phosphofructokinase / diphosphate-dependent phosphofructokinase: BurJV3_3336.
* D-Fructose 1,6-bisphosphate <=> D-Glyceraldehyde 3-phosphate. D-Fructose 1,6-bisphosphate <=> Glycerone phosphate + D-Glyceraldehyde 3-phosphate (R01068, EC 4.1.2.13). Catalysed by fructose-bisphosphate aldolase, class I: BurJV3_3242.
* D-Glyceraldehyde 3-phosphate <=> Glycerone phosphate (R01015, EC 5.3.1.1). Catalysed by triosephosphate isomerase (TIM): BurJV3_2858.
* D-Fructose 1-phosphate <=> Glycerone phosphate + D-Glyceraldehyde (R02568, EC 4.1.2.13). Catalysed by fructose-bisphosphate aldolase, class I: BurJV3_3242.
* D-Fructose 1-phosphate => D-Fructose 1,6-bisphosphate. ATP + D-Fructose 1-phosphate <=> ADP + D-Fructose 1,6-bisphosphate (R13203, EC 2.7.1.56). Catalysed by 1-phosphofructokinase: BurJV3_2059.
* D-Fructose => D-Fructose 1-phosphate. Protein N(pi)-phospho-L-histidine + D-Fructose <=> Protein histidine + D-Fructose 1-phosphate (R03232, EC 2.7.1.202). Catalysed by fructose PTS system EIIBC or EIIC component: BurJV3_2060.
* D-Mannose => D-Mannose 6-phosphate. Protein N(pi)-phospho-L-histidine + D-Mannose <=> Protein histidine + D-Mannose 6-phosphate (R02630, EC 2.7.1.191). Catalysed by mannose PTS system EIIA component: BurJV3_0945.
* (Alginate)n <=> Oligouronide with 4-deoxy-alpha-L-erythro-hex-4-enopyranuronosyl group (R03706, EC 4.2.2.3). Catalysed by poly(beta-D-mannuronate) lyase: BurJV3_1226.

Other genes on the map:
* BurJV3_1837: N-acylglucosamine 2-epimerase [K29027; EC 5.3.1.7]

Modules complete in this genome:
* GDP-Man biosynthesis, Fru-6P => GDP-Man (M01000)
